Organism: Homo sapiens
Category: Metabolic

## Summary
A triglyceride (TG, triacylglycerol, TAG, or triacylglyceride) is an ester derived from glycerol and three fatty acids. Triglycerides are the main constituents of body fat in humans and other animals, as well as vegetable fat. They are also present in the blood to enable the bidirectional transference of adipose fat and blood glucose from the liver, and are a major component of human skin oils. (Wikipedia) De novo biosynthesis of triglycerides is also known as the phosphatidic acid pathway, and it is mainly associated with the liver and adipose tissue. All membrane-localized enzymes are coloured dark green in the image. First, dihydroxyacetone phosphate (or glycerone phosphate) from glycolysis is used by the cytosolic enzyme glycerol-3-phosphate dehydrogenase [NAD(+)] to synthesize sn-glycerol 3-phosphate. Second, the mitochondrial outer membrane enzyme glycerol-3-phosphate acyltransferase esterifies an acyl-group to the sn-1 position of sn-glycerol 3-phosphate to form 1-acyl-sn-glycerol 3-phosphate (lysophosphatidic acid or LPA). The next three steps are localized to the endoplasmic reticulum membrane. The enzyme 1-acyl-sn-glycerol-3-phosphate acyltransferase converts LPA into phosphatidic acid (1,2-diacyl-sn-glycerol 3-phosphate) by esterifying an acyl-group to the sn-2 position of the glycerol backbone. Next, magnesium-dependent phosphatidate phosphatase catalyzes the conversion of phosphatidic acid into diacylglycerol. Last, the enzyme diacylglycerol O-acyltransferase synthesizes triacylglycerol from diacylglycerol and a fatty acyl-CoA.

## Steps
1. NADH + Dihydroxyacetone phosphate + Hydrogen Ion => NAD + Glycerol 3-phosphate; enzyme: Glycerol-3-phosphate dehydrogenase [NAD(+)], cytoplasmic (GPD1)
2. Gondoyl-CoA + Glycerol 3-phosphate => Coenzyme A + LPA(20:1(11Z)/0:0); enzyme: Glycerol-3-phosphate acyltransferase 1, mitochondrial (GPAM)
3. LPA(20:1(11Z)/0:0) + Arachidonyl-CoA => Coenzyme A + PA(20:1(11Z)/20:4(5Z,8Z,11Z,14Z)); enzyme: 1-acyl-sn-glycerol-3-phosphate acyltransferase alpha (AGPAT1)
4. Water + PA(20:1(11Z)/20:4(5Z,8Z,11Z,14Z)) => DG(20:1(11Z)/20:4(5Z,8Z,11Z,14Z)/0:0) + Phosphate; enzyme: Phosphatidate phosphatase LPIN1 (LPIN1)
5. DG(20:1(11Z)/20:4(5Z,8Z,11Z,14Z)/0:0) + Eicosapentaenoyl-CoA => Coenzyme A + TG(20:1(11Z)/20:4(5Z,8Z,11Z,14Z)/20:5(5Z,8Z,11Z,14Z,17Z)); enzyme: Diacylglycerol O-acyltransferase 1 (DGAT1)

## Linked pathways
Glycolysis via Dihydroxyacetone phosphate

## Proteins
Glycerol-3-phosphate acyltransferase 1, mitochondrial (GPAM, Q9HCL2); Glycerol-3-phosphate dehydrogenase [NAD(+)], cytoplasmic (GPD1, P21695); 1-acyl-sn-glycerol-3-phosphate acyltransferase alpha (AGPAT1, Q99943); Diacylglycerol O-acyltransferase 1 (DGAT1, O75907); Phosphatidate phosphatase LPIN1 (LPIN1, Q14693)

## Metabolites
Arachidonyl-CoA; Coenzyme A; DG(20:1(11Z)/20:4(5Z,8Z,11Z,14Z)/0:0); Dihydroxyacetone phosphate; Eicosapentaenoyl-CoA; Glycerol 3-phosphate; Gondoyl-CoA; Hydrogen Ion; LPA(20:1(11Z)/0:0); NAD; NADH; PA(20:1(11Z)/20:4(5Z,8Z,11Z,14Z)); Phosphate; TG(20:1(11Z)/20:4(5Z,8Z,11Z,14Z)/20:5(5Z,8Z,11Z,14Z,17Z)); Water

## References
PMID 18238778, PMID 21873652, PMID 16214399, PMID 8944226, PMID 24549054, PMID 7772607, PMID 14702039, PMID 17974005

Pathway: De Novo Triacylglycerol Biosynthesis TG(20:1(11Z)/20:4(5Z,8Z,11Z,14Z)/20:5(5Z,8Z,11Z,14Z,17Z)) (SMP0022847, PW023722)